Reactions with no subsystem in Streptococcus pneumoniae (strain P1031) (part 1 of 4)
Subsystem of Path2Models BMID000000140475, a genome-scale metabolic model of Streptococcus pneumoniae (strain P1031). It holds 539 reactions and 342 genes.

- H(+) + succinate(2-) + cystathionine <=> L-cysteine zwitterion + O-succinyl-L-homoserinate(1-) in the intracellular. R02508 (EC 2.5.1.48), encoded by SPP_1545.
- H(+) + thioredoxin + trioxidosulfanidosulfate(1-) + O-acetyl-L-serine zwitterion <=> thioredoxin disulfide + acetate + L-cysteine zwitterion + HSO(3)(-) in the intracellular. O3-acetyl-L-serine:thiosulfate 2-amino-2-carboxyethyltransferase (reducing, L-cysteine-forming) (EC 2.5.1.47, 2.5.1.49, 4.2.99.8), encoded by SPP_2263.
- H2O + peptidoglycan <=> H(+) + a deacetylated peptidoglycan + acetate in the intracellular. MNXR62346_i (EC 3.5.1.104), encoded by MetaCyc_GHE7_1468_MONOMER.
- H2O + pyruvate + L-glutamine residue <=> CO(2) + an ubiquinol + acetate in the intracellular. MNXR62394_i (EC 1.2.5.1), encoded by MetaCyc_GHE7_725_MONOMER.
- L-glutamine residue + sn-glycerol 3-phosphate(2-) <=> an ubiquinol + glycerone phosphate in the intracellular. MNXR63900_i (EC 1.1.5.3), encoded by MetaCyc_GHE7_2194_MONOMER.
- (S)-dihydroorotate + L-glutamine residue <=> an ubiquinol + orotate in the intracellular. MNXR63948_i (EC 1.3.5.2, 1.3.99.11), no gene assigned.
- fluoroacetaldehyde + glycerone phosphate <=> 5-fluoro-5-deoxy-d-ribulose-1-phosphate in the intracellular. MNXR21689_i, no gene assigned.
- 5-fluoro-5-deoxy-D-ribose-1-phosphate <=> 5-fluoro-5-deoxy-d-ribulose-1-phosphate in the intracellular. MNXR21688_i (EC 5.3.1.-), no gene assigned.
- pyruvate + glycerone phosphate <=> glycerone + phosphoenolpyruvate in the intracellular. Phosphoenolpyruvate:glycerone phosphotransferase (EC 2.7.1.121), encoded by MetaCyc_GHE7_467_MONOMER.
- glycerone + D-glyceraldehyde 3-phosphate <=> beta-D-fructofuranose 6-phosphate(2-) in the intracellular. MNXR37937_i (EC 4.1.2.-), encoded by MetaCyc_GHE7_296_MONOMER.
- beta-D-fructofuranose 6-phosphate(2-) <=> D-allulose-6-phosphate in the intracellular. MNXR37936_i (EC 5.1.3.-), encoded by MetaCyc_GHE7_1605_MONOMER.
- D-allose-6-phosphate <=> D-allulose-6-phosphate in the intracellular. MNXR24157_i (EC 5.3.1.-), encoded by MetaCyc_GHE7_1210_MONOMER.
- H(+) + ADP + beta-D-fructofuranose 6-phosphate(2-) <=> keto-D-fructose + ATP in the intracellular. MNXR37417_i (EC 2.7.1.4), encoded by MetaCyc_GHE7_1704_MONOMER.
- H(+) + NADH(2-) + keto-D-fructose <=> D-glucitol + NAD(+) in the intracellular. MNXR21907_i (EC 1.1.1.14), encoded by MetaCyc_GHE7_459_MONOMER.
- CoA + pyruvate + NAD(+) <=> NADH(2-) + CO(2) + acetyl-CoA(4-) in the intracellular. pyruvate:NAD+ 2-oxidoreductase (CoA-acetylating) (EC 1.2.1.-, 1.2.1.51, 1.2.4.1, 1.8.1.4, 2.3.1.12), encoded by SPP_0303 or SPP_0493 or SPP_1204 or SPP_1205 or SPP_1206 or SPP_1207 or MetaCyc_GHE7_1576_MONOMER.
- acetyl-CoA(4-) + Carboxybiotin-carboxyl-carrier protein <=> malonyl-CoA(5-) + Holo-[carboxylase] in the intracellular. Acetyl-CoA:carbon-dioxide ligase (ADP-forming) (EC 6.4.1.2), encoded by SPP_0454 or SPP_0456 or SPP_0457 or SPP_0458.
- ATP + bicarbonate + Holo-[carboxylase] <=> Carboxybiotin-carboxyl-carrier protein + ADP + phosphate in the intracellular. biotin-carboxyl-carrier-protein:carbon-dioxide ligase (ADP-forming) (EC 6.3.4.14), encoded by SPP_0456 or SPP_0454 or SPP_0457 or SPP_0458.
- H(+) + NADH(2-) + acetyl-CoA(4-) + acetaldehyde <=> CoA + acetoin + NAD(+) in the intracellular. acetyl-CoA:acetoin O-acetyltransferase (EC 2.3.1.190), no gene assigned.
- CoA + 2-oxoglutarate + NAD(+) <=> NADH(2-) + CO(2) + succinyl-CoA(5-) in the intracellular. 2-Oxoglutarate dehydrogenase complex (EC 1.2.1.52, 1.2.4.2, 1.8.1.4, 2.3.1.61), encoded by SPP_1204.
- 2 H(+) + 2-oxoglutarate + Enzyme N6-(lipoyl)lysine <=> CO(2) + [Dihydrolipoyllysine-residue succinyltransferase] S-succinyldihydrolipoyllysine in the intracellular. 2-oxoglutarate:[dihydrolipoyllysine-residue succinyltransferase]-lipoyllysine 2-oxidoreductase (decarboxylating, acceptor-succinylating) (EC 1.2.4.2), encoded by SPP_1204.
- NAD(+) + (2R,3S)-3-isopropylmalate(2-) <=> NADH(2-) + CO(2) + 4-methyl-2-oxopentanoate in the intracellular. RXN-13158.c (EC 1.1.1.85), encoded by SPP_1295 or MetaCyc_GHE7_1271_MONOMER.
- 2 H(+) + L-2-amino-3-oxobutanoate <=> ammonioacetone + CO(2) in the intracellular. R03758 (EC 1.1.1.103), no gene assigned.
- a 3-oxo-glutaryl-[acp] methyl ester + CoA + CO(2) <=> a malonyl-[acp] + malonyl-CoA methyl ester in the intracellular. MNXR62388_i (EC 2.3.1.180), no gene assigned.
- a 3-oxo-pimelyl-[acp] methyl ester + CO(2) + holo-[acyl-carrier protein] <=> a glutaryl-[acp] methyl ester + a malonyl-[acp] in the intracellular. MNXR37413_i (EC 2.3.1.41), encoded by MetaCyc_GHE7_446_MONOMER.
- H(+) + an enoylglutaryl-[acp] methyl ester + NADPH <=> a glutaryl-[acp] methyl ester + NADP(+) in the intracellular. MNXR21508_i (EC 1.3.1.10), encoded by MetaCyc_GHE7_443_MONOMER.
- H(+) + CoA-disulfide + NADPH <=> 2 CoA + NADP(+) in the intracellular. CoA:NADP+ oxidoreductase (EC 1.8.1.14), encoded by MetaCyc_GHE7_134_MONOMER.
- H(+) + NADPH + 2,5-didehydro-D-gluconate <=> NADP(+) + 2-dehydro-D-gluconate in the intracellular. 2-dehydro-D-gluconate:NADP+ 2-oxidoreductase (EC 1.1.1.274), encoded by MetaCyc_GHE7_1467_MONOMER.
- H(+) + (S)-2-hydroxy-2-ethyl-3-oxobutanoate + NADPH <=> (2R,3R)-2,3-dihydroxy-3-methylpentanoate + NADP(+) in the intracellular. MNXR3146_i (EC 1.1.1.86), encoded by MetaCyc_GHE7_470_MONOMER.
- H(+) + aldehyde + NADPH <=> NADP(+) + a primary alcohol in the intracellular. primary_alcohol:NADP+ oxidoreductase (EC 1.1.1.2, 1.1.1.71), encoded by MetaCyc_GHE7_1818_MONOMER or MetaCyc_GHE7_2050_MONOMER.
- H2O + alpha-L-fucoside <=> L-fucose + a primary alcohol in the intracellular. alpha-L-fucoside fucohydrolase (EC 3.2.1.51), encoded by MetaCyc_GHE7_1640_MONOMER.
- 6-phospho-beta-D-galactoside + H2O <=> D-galactose 6-phosphate + a primary alcohol in the intracellular. 6-Phospho-beta-D-galactoside 6-phosphogalactohydrolase (EC 3.2.1.85), encoded by MetaCyc_GHE7_495_MONOMER or MetaCyc_GHE7_1204_MONOMER.
- [protein]-disulfide + H2O + a primary alcohol <=> alkyl hydroperoxide + 2 peptidyl-cysteine in the intracellular. MNXR61450_i (EC 1.11.1.15), encoded by MetaCyc_GHE7_341_MONOMER.
- thioredoxin + alkyl hydroperoxide <=> thioredoxin disulfide + H2O + a primary alcohol in the intracellular. MNXR63926_i (EC 1.11.1.15), encoded by MetaCyc_GHE7_1637_MONOMER or MetaCyc_GHE7_341_MONOMER.
- H2O + glycerol 1-phosphodiester <=> H(+) + sn-glycerol 3-phosphate(2-) + a primary alcohol in the intracellular. Glycerophosphodiester glycerophosphohydrolase (EC 3.1.4.46), encoded by MetaCyc_GHE7_983_MONOMER.
- sn-glycerol 1-phosphate(2-) + a diacylglycerol prolipoprotein <=> a prolipoprotein + sn-glycerol 3-phosphate(2-) in the intracellular. MNXR63856_i, encoded by MetaCyc_GHE7_1404_MONOMER.
- a prolipoprotein + H2O <=> a cleaved lipoprotein signal peptide + lipoprotein in the intracellular. MNXR61799_i (EC 3.4.23.36), encoded by MetaCyc_GHE7_919_MONOMER.
- hexadecanedioyl-CoA: C37H60N7O19P3S + sn-glycerol 3-phosphate(2-) <=> CoA + 1-C16:0-DCA-2-LPA: C19H35O9P in the intracellular. RXN-13805, encoded by MetaCyc_GHE7_100_MONOMER or MetaCyc_GHE7_842_MONOMER.
- sn-glycerol 3-phosphate(2-) + acyl-[acyl-carrier protein] <=> 1-acyl-sn-glycerol 3-phosphate + holo-[acyl-carrier protein] in the intracellular. acyl-ACP:sn-glycerol-3-phosphate 1-O-acyltransferase (EC 2.3.1.15), encoded by MetaCyc_GHE7_100_MONOMER or MetaCyc_GHE7_842_MONOMER.
- H2O + an oleoyl-[acp] <=> oleate + holo-[acyl-carrier protein] in the intracellular. MNXR36854_i (EC 3.1.2.14), no gene assigned.
- H2O + a palmitoleoyl-[acp] <=> H(+) + holo-[acyl-carrier protein] + palmitoleate in the intracellular. MNXR37888_i (EC 3.1.2.14), no gene assigned.
- a cis-delta15-C34:1-[acp] + a malonyl-[acp] <=> a cis-delta17-3-oxo-C36:1-[acp] + CO(2) + holo-[acyl-carrier protein] in the intracellular. MNXR64084_i (EC 2.3.1.41), encoded by MetaCyc_GHE7_446_MONOMER.
- H(+) + a cis-delta17-3-oxo-C36:1-[acp] + NADPH <=> a cis-delta17-3-hydroxyC36:1-[acp] + NADP(+) in the intracellular. MNXR64086_i (EC 1.1.1.100), no gene assigned.
- H(+) + NADPH + 3-oxo-docosapentaenoyl-CoA <=> NADP(+) + 3-hydroxy-docosapentaenoyl-CoA in the intracellular. MNXR62989_i (EC 1.1.1.100), encoded by MetaCyc_GHE7_445_MONOMER.
- H(+) + a 3-oxo-glutaryl-[acp] methyl ester + NADPH <=> a 3R-hydroxyglutaryl-[acp] methyl ester + NADP(+) in the intracellular. MNXR21506_i (EC 1.1.1.100), encoded by MetaCyc_GHE7_445_MONOMER.
- H(+) + NADPH + a 3-oxoacyl-[acp] <=> NADP(+) + a (3R)-3-hydroxyacyl-[acyl-carrier protein] in the intracellular. MNXR19616_i (EC 1.1.1.100), encoded by MetaCyc_GHE7_445_MONOMER.
- H2O + a trans-2-enoyl-[acyl-carrier protein] <=> a (3R)-3-hydroxyacyl-[acyl-carrier protein] in the intracellular. MNXR19611_i (EC 4.2.1.59), no gene assigned.
- H(+) + a 3-oxo-petroslinoyl-[acp] + NADPH <=> a (R)-3-hydroxypetroselinoyl-[acp] + NADP(+) in the intracellular. MNXR23888_i (EC 1.1.1.100), no gene assigned.
- H(+) + a cis-delta13-3-oxo-C32:1-[acp] + NADPH <=> a cis-delta13-3-hydroxyC32:1-[acp] + NADP(+) in the intracellular. MNXR64039_i (EC 1.1.1.100), no gene assigned.
- H(+) + a cis-delta15-3-oxo-C34:1-[acp] + NADPH <=> a cis-delta15-3-hydroxyC34:1-[acp] + NADP(+) in the intracellular. MNXR64051_i (EC 1.1.1.100), no gene assigned.
- H(+) + a cis,cis-delta19,37-3-oxo-C56:2-[acp] + NADPH <=> a cis,cis-delta19,37-3-hydroxy-C56:2-[acp] + NADP(+) in the intracellular. MNXR64059_i (EC 1.1.1.100), encoded by MetaCyc_GHE7_445_MONOMER.
- H(+) + a cis,cis-delta15,27-3-oxo-C46:2-[acp] + NADPH <=> a cis,cis-delta15,27-3-hydroxyC46:2-[acp] + NADP(+) in the intracellular. MNXR64065_i (EC 1.1.1.100), encoded by MetaCyc_GHE7_445_MONOMER.
- H(+) + a cis,cis-delta9,27-3-oxo-C46:2-[acp] + NADPH <=> a cis,cis-delta9,27-3-hydroxyC46:2-[acp] + NADP(+) in the intracellular. MNXR64073_i (EC 1.1.1.100), encoded by MetaCyc_GHE7_445_MONOMER.
- (S)-2,3,4,5-tetrahydrodipicolinate(2-) + NADP(+) + H2O <=> (4S)-4-hydroxy-2,3,4,5-tetrahydro-(2S)-dipicolinate + NADPH + H(+) in the intracellular. RXN-14014, encoded by MetaCyc_GHE7_1547_MONOMER.
- H(+) + a cis-delta7-3-oxo-C26:1-[acp] + NADPH <=> a cis-delta7-3-hydroxyC26:1-[acp] + NADP(+) in the intracellular. MNXR64052_i (EC 1.1.1.100), no gene assigned.
- H(+) + NADPH + a 3-oxo-myristoyl-[acp] <=> NADP(+) + an (3R)-3-hydroxymyristoyl-[acp] in the intracellular. MNXR23878_i (EC 1.1.1.100), no gene assigned.
- H2O + a trans tetradec-2-enoyl-[acp] <=> an (3R)-3-hydroxymyristoyl-[acp] in the intracellular. MNXR23879_i (EC 4.2.1.59), encoded by MetaCyc_GHE7_448_MONOMER.
- H(+) + a 3-oxo-cis-Δ5-dodecenoyl-[acp] + NADPH <=> a 3R-hydroxy cis Δ5-dodecenoyl-[acp] + NADP(+) in the intracellular. MNXR24130_i (EC 1.1.1.100), encoded by MetaCyc_GHE7_445_MONOMER.
- a trans-Δ3-cis-Δ5-dodecenoyl-[acp] + H2O <=> a 3R-hydroxy cis Δ5-dodecenoyl-[acp] in the intracellular. MNXR24131_i (EC 4.2.1.59), no gene assigned.
- H(+) + NADPH + 5-dehydro-D-gluconate <=> L-idonate + NADP(+) in the intracellular. MNXR6719_i (EC 1.1.1.128, 1.1.1.264), encoded by MetaCyc_GHE7_459_MONOMER.
- 2-dehydro-L-idonate + NADPH + H(+) <=> L-idonate + NADP(+) in the intracellular. RXN0-7021, no gene assigned.
- H(+) + a cis,cis-delta13,31-3-oxo-C50:2-[acp] + NADPH <=> a cis,cis-delta13,31-3-hydroxy C50:2-[acp] + NADP(+) in the intracellular. MNXR64011_i (EC 1.1.1.100), encoded by MetaCyc_GHE7_445_MONOMER.
- NADPH + a 3-oxo-behenoyl-[acp] <=> NADP(+) + a (R)-3-hydroxybehenoyl-[acp] in the intracellular. MNXR24442_i (EC 1.1.1.100), encoded by MetaCyc_GHE7_445_MONOMER.
- H(+) + NADPH + a 3-oxo-octanoyl-[acp] <=> a (R)-3-hydroxyoctanoyl-[acp] + NADP(+) in the intracellular. MNXR23868_i (EC 1.1.1.100), no gene assigned.
- H2O + a trans oct-2-enoyl-[acp] <=> a (R)-3-hydroxyoctanoyl-[acp] in the intracellular. MNXR20007_i (EC 4.2.1.59), no gene assigned.
- H(+) + a cis,cis-delta9,21-3-oxo-C40:2-[acp] + NADPH <=> a cis,cis-delta9,21-3-hydroxyC40:2-[acp] + NADP(+) in the intracellular. MNXR64037_i (EC 1.1.1.100), encoded by MetaCyc_GHE7_445_MONOMER.
- H(+) + NADPH + a 3-oxo-decanoyl-[acp] <=> NADP(+) + an (R)-3-hydroxydecanoyl-[acp] in the intracellular. MNXR23871_i (EC 1.1.1.100), no gene assigned.
- H2O + a trans-Δ2-decenoyl-[acp] <=> an (R)-3-hydroxydecanoyl-[acp] in the intracellular. MNXR20342_i (EC 4.2.1.59), no gene assigned.
- H(+) + a cis,cis-delta17,35-3-oxo-C54:2-[acp] + NADPH <=> a cis,cis-delta17,35-3-hydroxyC54:2-[acp] + NADP(+) in the intracellular. MNXR64025_i (EC 1.1.1.100), encoded by MetaCyc_GHE7_445_MONOMER.
- H(+) + a cis,cis-delta5,17-3-oxo-C36:2-[acp] + NADPH <=> a cis,cis-delta5,17-3-hydroxyC36:2[acp] + NADP(+) in the intracellular. MNXR64058_i (EC 1.1.1.100), encoded by MetaCyc_GHE7_445_MONOMER.
- H(+) + NADPH + a 3-oxo-dodecanoyl-[acp] <=> a (R)-3-hydroxydodecanoyl-[acp] + NADP(+) in the intracellular. MNXR23874_i (EC 1.1.1.100), no gene assigned.
- H2O + a trans dodec-2-enoyl-[acp] <=> a (R)-3-hydroxydodecanoyl-[acp] in the intracellular. MNXR23875_i (EC 4.2.1.59), no gene assigned.
- H(+) + a cis,cis-delta11,23-3-oxo-C42:2-[acp] + NADPH <=> a cis,cis-delta11,23-3-hydroxyC42:2-[acp] + NADP(+) in the intracellular. MNXR64075_i (EC 1.1.1.100), encoded by MetaCyc_GHE7_445_MONOMER.
- H(+) + NADPH + an acetoacetyl-[acp] <=> NADP(+) + a (R)-3-hydroxybutanoyl-[acp] in the intracellular. MNXR23861_i (EC 1.1.1.100), encoded by MetaCyc_GHE7_445_MONOMER.
- H2O + a crotonyl-[acp] <=> a (R)-3-hydroxybutanoyl-[acp] in the intracellular. MNXR20006_i (EC 4.2.1.59), no gene assigned.
- H(+) + NADPH + 3-oxo-eicosatrienoyl-CoA <=> NADP(+) + 3-hydroxy-eicosatrienoyl-CoA in the intracellular. MNXR62733_i (EC 1.1.1.100), encoded by MetaCyc_GHE7_445_MONOMER.
- H(+) + NADPH + a 3-oxo-hexanoyl-[acp] <=> an (R)-3-hydroxyhexanoyl-[acp] + NADP(+) in the intracellular. MNXR23864_i (EC 1.1.1.100), no gene assigned.
- H2O + a trans hex-2-enoyl-[acp] <=> an (R)-3-hydroxyhexanoyl-[acp] in the intracellular. MNXR23865_i (EC 4.2.1.59), no gene assigned.
- H(+) + a 3-oxo-cis-Δ9-hexadecenoyl-[acp] + NADPH <=> a 3R-hydroxy cis Δ9-hexadecenoyl-[acp] + NADP(+) in the intracellular. MNXR20969_i (EC 1.1.1.100), no gene assigned.
- a 3R-hydroxy cis Δ9-hexadecenoyl-[acp] <=> a trans-Δ3-cis-Δ9-hexadecenoyl-[acp] + H2O in the intracellular. MNXR20970_i (EC 4.2.1.59), no gene assigned.
- H(+) + a trans-Δ3-cis-Δ9-hexadecenoyl-[acp] + NADPH <=> NADP(+) + a palmitoleoyl-[acp] in the intracellular. MNXR20971_i (EC 1.3.1.10), encoded by MetaCyc_GHE7_443_MONOMER.
- a 3-oxo-cis-vaccenoyl-[acp] + CO(2) + holo-[acyl-carrier protein] <=> a palmitoleoyl-[acp] + a malonyl-[acp] in the intracellular. MNXR36778_i (EC 2.3.1.179), no gene assigned.
- a 3-oxo-cis-Δ7-tetradecenoyl-[acp] + CO(2) + holo-[acyl-carrier protein] <=> a cis-Δ5-dodecenoyl-[acp] + a malonyl-[acp] in the intracellular. MNXR37315_i (EC 2.3.1.41), encoded by MetaCyc_GHE7_446_MONOMER.
- H(+) + a trans-Δ3-cis-Δ5-dodecenoyl-[acp] + NADPH <=> a cis-Δ5-dodecenoyl-[acp] + NADP(+) in the intracellular. MNXR24132_i (EC 1.3.1.10), encoded by MetaCyc_GHE7_443_MONOMER.
- H(+) + NADPH + a 3-oxo-docosapentaenoyl [acp] <=> NADP(+) + 3R-hydroxy-docosapentaenoyl [acp] in the intracellular. MNXR62742_i (EC 1.1.1.100), no gene assigned.
- H(+) + a cis,cis-delta7,25-3-oxo-C44:2-[acp] + NADPH <=> a cis,cis-delta7,25-3-hydroxyC44:2-[acp] + NADP(+) in the intracellular. MNXR64056_i (EC 1.1.1.100), encoded by MetaCyc_GHE7_445_MONOMER.
- H(+) + a cis-delta5-3-oxo-C24:1-[acp] + NADPH <=> a cis-delta5-3-hydroxyC24:1-[acp] + NADP(+) in the intracellular. MNXR64080_i (EC 1.1.1.100), no gene assigned.
- H(+) + a 3-oxo-stearoyl-[acp] + NADPH <=> a (R)-3-hydroxystearoyl-[acp] + NADP(+) in the intracellular. MNXR23932_i (EC 1.1.1.100), no gene assigned.
- a trans-octadec-2-enoyl-[acp] + H2O <=> a (R)-3-hydroxystearoyl-[acp] in the intracellular. MNXR23933_i (EC 4.2.1.59), no gene assigned.
- H(+) + a cis,cis-delta15,33-3-oxo-C52:2-[acp] + NADPH <=> a cis,cis-delta15,33-3-hydroxy C52:2-[acp] + NADP(+) in the intracellular. MNXR64017_i (EC 1.1.1.100), encoded by MetaCyc_GHE7_445_MONOMER.
- H(+) + a cis,cis-delta5,23-3-oxo-C42:2-[acp] + NADPH <=> a cis,cis-delta5,23-3-hydroxyC42:2-[acp] + NADP(+) in the intracellular. MNXR64024_i (EC 1.1.1.100), encoded by MetaCyc_GHE7_445_MONOMER.
- H(+) + a cis,cis-delta19,31-3-oxo-C50:2-[acp] + NADPH <=> a cis,cis-delta19,31-3-hydroxyC50:2-[acp] + NADP(+) in the intracellular. MNXR64091_i (EC 1.1.1.100), encoded by MetaCyc_GHE7_445_MONOMER.
- H(+) + a 3-oxo-pimelyl-[acp] methyl ester + NADPH <=> a 3R-hydroxypimelyl-[acp] methyl ester + NADP(+) in the intracellular. MNXR21510_i (EC 1.1.1.100), no gene assigned.
- H(+) + a cis,cis-delta7,19-3-oxo-C38:2-[acp] + NADPH <=> a cis,cis-delta7,19-3-hydroxyC38:2-[acp] + NADP(+) in the intracellular. MNXR64040_i (EC 1.1.1.100), encoded by MetaCyc_GHE7_445_MONOMER.
- H(+) + a cis,cis-delta21,39-3-oxo-C58:2-[acp] + NADPH <=> a cis,cis-delta21,39-3-hydroxyC58:2-[acp] + NADP(+) in the intracellular. MNXR64074_i (EC 1.1.1.100), encoded by MetaCyc_GHE7_445_MONOMER.
- H(+) + a cis,cis-delta11,29-3-oxo-C48:2-[acp] + NADPH <=> a cis,cis-delta11,29-3-hydroxy C48:2-[acp] + NADP(+) in the intracellular. MNXR64085_i (EC 1.1.1.100), encoded by MetaCyc_GHE7_445_MONOMER.
- H(+) + a 3-oxo-cis-Δ7-tetradecenoyl-[acp] + NADPH <=> a 3R-hydroxy cis Δ7-tetradecenoyl-[acp] + NADP(+) in the intracellular. MNXR20965_i (EC 1.1.1.100), encoded by MetaCyc_GHE7_445_MONOMER.
- a 3R-hydroxy cis Δ7-tetradecenoyl-[acp] <=> a trans-Δ3-cis-Δ7-tetradecenoyl-[acp] + H2O in the intracellular. MNXR20966_i (EC 4.2.1.59), no gene assigned.
- H(+) + a trans-Δ3-cis-Δ7-tetradecenoyl-[acp] + NADPH <=> a cis-Δ7-tetradecenoyl-[acp] + NADP(+) in the intracellular. MNXR20967_i (EC 1.3.1.10), encoded by MetaCyc_GHE7_443_MONOMER.
- a 3-oxo-cis-Δ9-hexadecenoyl-[acp] + CO(2) + holo-[acyl-carrier protein] <=> a cis-Δ7-tetradecenoyl-[acp] + a malonyl-[acp] in the intracellular. MNXR37316_i (EC 2.3.1.41), no gene assigned.
- a cis-Δ3-decenoyl-[acp] + a malonyl-[acp] <=> a 3-oxo-cis-Δ5-dodecenoyl-[acp] + CO(2) + holo-[acyl-carrier protein] in the intracellular. MNXR37931_i, no gene assigned.
- a cis-delta17-C36:1-[acp] + a malonyl-[acp] <=> a cis-delta19-3-oxo-C38:1-[acp] + CO(2) + holo-[acyl-carrier protein] in the intracellular. MNXR64009_i (EC 2.3.1.41), encoded by MetaCyc_GHE7_446_MONOMER.
- H(+) + a cis-delta19-3-oxo-C38:1-[acp] + NADPH <=> a cis-delta19-3-hydroxyC38:1-[acp] + NADP(+) in the intracellular. MNXR64012_i (EC 1.1.1.100), no gene assigned.
- H(+) + a 3-oxo-cis-vaccenoyl-[acp] + NADPH <=> a (R)-3-hydroxy-cis-vaccenoyl-[acp] + NADP(+) in the intracellular. MNXR23892_i (EC 1.1.1.100), no gene assigned.
- a (R)-3-hydroxy-cis-vaccenoyl-[acp] <=> a cis-vaccen-2-enoyl-[acp] + H2O in the intracellular. MNXR23893_i (EC 4.2.1.59), no gene assigned.
- H(+) + a cis-vaccen-2-enoyl-[acp] + NADPH <=> a cis-vaccenoyl-[acp] + NADP(+) in the intracellular. MNXR23894_i, no gene assigned.
- H(+) + cis-vaccenate + holo-[acyl-carrier protein] <=> a cis-vaccenoyl-[acp] + H2O in the intracellular. MNXR37890_i (EC 3.1.2.14), no gene assigned.
- H(+) + a cis,cis-delta13,25-3-oxo-C44:2-[acp] + NADPH <=> a cis,cis-delta13,25-3-hydroxyC44:2-[acp] + NADP(+) in the intracellular. MNXR64031_i (EC 1.1.1.100), encoded by MetaCyc_GHE7_445_MONOMER.
- H(+) + a cis-delta21-3-oxo-C40:1-[acp] + NADPH <=> a cis-delta21-3-hydroxyC40:1-[acp] + NADP(+) in the intracellular. MNXR64043_i (EC 1.1.1.100), no gene assigned.
- H(+) + NADPH + a 3-oxo-palmitoyl-[acp] <=> an (R)-3-hydroxypalmitoyl-[acp] + NADP(+) in the intracellular. MNXR23882_i (EC 1.1.1.100), no gene assigned.
- H2O + a trans hexadecenoyl-[acp] <=> an (R)-3-hydroxypalmitoyl-[acp] in the intracellular. MNXR20008_i (EC 4.2.1.59), no gene assigned.
- H(+) + a cis-delta11-3-oxo-C30:1-[acp] + NADPH <=> a cis-delta11-3-hydroxyC30:1-[acp] + NADP(+) in the intracellular. MNXR64021_i (EC 1.1.1.100), no gene assigned.
- H(+) + a cis-delta9-3-oxo-C28:1-[acp] + NADPH <=> a cis-delta9-3-hydroxyC28:1-[acp] + NADP(+) in the intracellular. MNXR64035_i (EC 1.1.1.100), no gene assigned.
- H(+) + a cis,cis-delta17,29-3-oxo-C48:2-[acp] + NADPH <=> a cis,cis-delta17,29-3-hydroxyC48:2-[acp] + NADP(+) in the intracellular. MNXR64079_i (EC 1.1.1.100), encoded by MetaCyc_GHE7_445_MONOMER.
- H(+) + L-xylulose + NADPH <=> NADP(+) + xylitol in the intracellular. MNXR5499_i (EC 1.1.1.10), encoded by MetaCyc_GHE7_1283_MONOMER.
- H(+) + NADPH + 5-dehydro-D-gluconate <=> D-gluconate + NADP(+) in the intracellular. D-Gluconate:NADP+ 5-oxidoreductase (EC 1.1.1.69), encoded by MetaCyc_GHE7_347_MONOMER.
- a (1'-hydroxy-3',5'-dioxo-2'-(3''-oxobutanoyl)cyclohexyl)-3,5-dioxohexanethioate-[PKS-acp] + NADPH <=> a (1',5'-dihydroxy-3'-oxo-2'-(3''-oxobutanoyl)cyclohexyl)-3,5-dioxohexanethioate-[PKS-acp] + NADP(+) in the intracellular. MNXR24381_i (EC 1.3.1.-), encoded by MetaCyc_GHE7_783_MONOMER.
- H(+) + NADPH + a trans hex-2-enoyl-[acp] <=> NADP(+) + a hexanoyl-[acp] in the intracellular. MNXR23866_i (EC 1.3.1.39), encoded by MetaCyc_GHE7_443_MONOMER.
- H(+) + a hexanoyl-[acp] + malonyl-CoA <=> CoA + CO(2) + a 3-oxo-octanoyl-[acp] in the intracellular. MNXR63793_i (EC 2.3.1.41), encoded by MetaCyc_GHE7_446_MONOMER.
- CO(2) + a 3-oxo-octanoyl-[acp] + holo-[acyl-carrier protein] <=> a malonyl-[acp] + a hexanoyl-[acp] in the intracellular. MNXR37881_i (EC 2.3.1.41), no gene assigned.
- a cis-delta11-3-oxo-C30:1-[acp] + CO(2) + holo-[acyl-carrier protein] <=> a cis-delta9-C28:1-[acp] + a malonyl-[acp] in the intracellular. MNXR64020_i (EC 2.3.1.41), encoded by MetaCyc_GHE7_446_MONOMER.
- a cis-delta5-C24:1-[acp] + a malonyl-[acp] <=> a cis-delta7-3-oxo-C26:1-[acp] + CO(2) + holo-[acyl-carrier protein] in the intracellular. MNXR64045_i (EC 2.3.1.41), encoded by MetaCyc_GHE7_446_MONOMER.
- CO(2) + a 3-oxo-palmitoyl-[acp] + holo-[acyl-carrier protein] <=> a myristoyl-[acp] + a malonyl-[acp] in the intracellular. MNXR37885_i (EC 2.3.1.41), encoded by MetaCyc_GHE7_446_MONOMER.
- H(+) + a myristoyl-[acp] + malonyl-CoA <=> CoA + CO(2) + a 3-oxo-palmitoyl-[acp] in the intracellular. MNXR63797_i (EC 2.3.1.41), encoded by MetaCyc_GHE7_446_MONOMER.
- H(+) + a palmitoyl-[acp] + malonyl-CoA <=> a 3-oxo-stearoyl-[acp] + CoA + CO(2) in the intracellular. MNXR63788_i (EC 2.3.1.41), encoded by MetaCyc_GHE7_446_MONOMER.
- a palmitoyl-[acp] + a malonyl-[acp] <=> a 3-oxo-stearoyl-[acp] + CO(2) + holo-[acyl-carrier protein] in the intracellular. RXN3O-1803, no gene assigned.
- H2O + a palmitoyl-[acp] <=> H(+) + palmitate + holo-[acyl-carrier protein] in the intracellular. MNXR37887_i (EC 3.1.2.14), no gene assigned.
- H2O + a stearoyl-[acp] <=> H(+) + stearate + holo-[acyl-carrier protein] in the intracellular. MNXR63775_i (EC 3.1.2.14), no gene assigned.
- a cis-delta11-C30:1-[acp] + a malonyl-[acp] <=> a cis-delta13-3-oxo-C32:1-[acp] + CO(2) + holo-[acyl-carrier protein] in the intracellular. MNXR64034_i (EC 2.3.1.41), encoded by MetaCyc_GHE7_446_MONOMER.
- a cis-delta13-C32:1-[acp] + a malonyl-[acp] <=> a cis-delta15-3-oxo-C34:1-[acp] + CO(2) + holo-[acyl-carrier protein] in the intracellular. MNXR64047_i (EC 2.3.1.41), encoded by MetaCyc_GHE7_446_MONOMER.
- a cis-docos-3-enoyl-[acp] + a malonyl-[acp] <=> a cis-delta5-3-oxo-C24:1-[acp] + CO(2) + holo-[acyl-carrier protein] in the intracellular. MNXR64038_i (EC 2.3.1.41), encoded by MetaCyc_GHE7_446_MONOMER.
- CO(2) + a 3-oxoacyl-[acp] + holo-[acyl-carrier protein] <=> a 2,3,4-saturated fatty acyl-[acp] + a malonyl-[acp] in the intracellular. MNXR36837_i (EC 2.3.1.41), encoded by MetaCyc_GHE7_441_MONOMER or MetaCyc_GHE7_446_MONOMER.
- H(+) + a trans-2-enoyl-[acyl-carrier protein] + NADPH <=> NADP(+) + a 2,3,4-saturated fatty acyl-[acp] in the intracellular. MNXR20331_i (EC 1.3.1.10), no gene assigned.
- H(+) + NADH(2-) + a trans-2-enoyl-[acyl-carrier protein] <=> a 2,3,4-saturated fatty acyl-[acp] + NAD(+) in the intracellular. MNXR20330_i (EC 1.3.1.9), no gene assigned.
- H(+) + NADH(2-) + 3-indoleglycolaldehyde <=> NAD(+) + indole-3-glycol in the intracellular. MNXR22689_i (EC 1.1.1.1), encoded by MetaCyc_GHE7_326_MONOMER or MetaCyc_GHE7_2019_MONOMER.
- H(+) + NADH(2-) + 3-methylbutanal <=> isoamylol + NAD(+) in the intracellular. 3-Methylbutanol:NAD(P) oxidoreductase (EC 1.1.1.1, 1.1.1.265), encoded by MetaCyc_GHE7_326_MONOMER or MetaCyc_GHE7_2019_MONOMER.
- phytol + NAD(+) <=> phytenal: C20H38O + NADH(2-) + H(+) in the intracellular. RXN66-478, no gene assigned.
- H(+) + NADH(2-) + ketone <=> a secondary alcohol + NAD(+) in the intracellular. Secondary_alcohol:NAD+ oxidoreductase (EC 1.1.1.1, 1.1.1.-), encoded by MetaCyc_GHE7_1818_MONOMER or MetaCyc_GHE7_2050_MONOMER or MetaCyc_GHE7_326_MONOMER or MetaCyc_GHE7_2019_MONOMER.
- H(+) + NADH(2-) + 3-methylthiopropanal <=> 3-methylthiopropanol + NAD(+) in the intracellular. MNXR22914_i (EC 1.1.1.1), encoded by MetaCyc_GHE7_326_MONOMER or MetaCyc_GHE7_2019_MONOMER.
- H(+) + NADH(2-) + 3-methoxy-4-hydroxyphenylglycolaldehyde <=> 3-methoxy-4-hydroxyphenylglycol + NAD(+) in the intracellular. MNXR21100_i (EC 1.1.1.1), encoded by MetaCyc_GHE7_326_MONOMER or MetaCyc_GHE7_2019_MONOMER.
- H(+) + NADH(2-) + an oxidized electron acceptor <=> AH2 + NAD(+) in the intracellular. NADH:acceptor oxidoreductase (EC 1.6.99.3, 1.6.99.5), encoded by MetaCyc_GHE7_1457_MONOMER.
- H(+) + 2-acetyllactate + an oxidized electron acceptor <=> CO(2) + butane-2,3-dione + AH2 in the intracellular. MNXR63289_i, no gene assigned.
- 2 H(+) + 2-iminoacetate + 5'-deoxyadenosine + L-methionine zwitterion + 4-methylphenol + an oxidized electron acceptor <=> S-adenosyl-L-methionine + AH2 + L-tyrosine zwitterion in the intracellular. MNXR57578_i (EC 4.1.99.19), no gene assigned.
- S-adenosyl-L-methionine + a reduced flavodoxin + a [formate C acetyltransferase]-glycine <=> a [formate C acetyltransferase]-glycin -2-yl radical + a flavodoxin semiquinone + 5'-deoxyadenosine + L-methionine zwitterion in the intracellular. MNXR49917_i (EC 1.97.1.4), encoded by MetaCyc_GHE7_252_MONOMER or MetaCyc_GHE7_1955_MONOMER.
- 3 H(+) + 5'-deoxyadenosine + formate + L-methionine zwitterion + 4-amino-2-methyl-5-phosphonatomethylpyrimidine(2-) + carbon monoxide <=> S-adenosyl-L-methionine + 5-amino-1-(5-phosphonato-D-ribosyl)imidazol-3-ium in the intracellular. MNXR57577_i (EC 4.1.99.17), no gene assigned.
- S-adenosyl-L-homocysteine + N7-methylguanine46 in tRNA <=> guanine46 in tRNA + S-adenosyl-L-methionine in the intracellular. MNXR24845_i (EC 2.1.1.33), encoded by MetaCyc_GHE7_560_MONOMER.
- H(+) + N1-methylguanine745 in 23S rRNA + S-adenosyl-L-homocysteine <=> guanine745 in 23S rRNA + S-adenosyl-L-methionine in the intracellular. MNXR57397_i (EC 2.1.1.187), encoded by MetaCyc_GHE7_2115_MONOMER.